Listeria_monocytogenes_FSL_J1-194_SEED_model (yw595/SEED): Branched-Chain Amino Acid Biosynthesis
Organism: Listeria monocytogenes
13 reactions and 13 genes.

reaction | equation | compartment | EC | gene rule | PMID
rxn03062: 3-Isopropylmalate:NAD+ oxidoreductase | NAD + 3-Isopropylmalate ⇌ NADH + H+ + 2-isopropyl-3-oxosuccinate | cytosol | 1.1.1.85 | peg.2029 and peg.2030 | -
rxn03435: (R)-2,3-Dihydroxy-3-methylpentanoate:NADP+ oxidoreductase | NADP + 2,3-Dihydroxy-3-methylvalerate ⇌ NADPH + H+ + (R)-3-Hydroxy-3-methyl-2-oxopentanoate | cytosol | 1.1.1.86 | peg.2027 | -
rxn03436: (S)-2-Aceto-2-hydroxybutanoate:NADP+ oxidoreductase (isomerizing) | 2-Aceto-2-hydroxybutanoate ⇌ (R)-3-Hydroxy-3-methyl-2-oxopentanoate | cytosol | 1.1.1.86 | peg.2027 | -
rxn02187: 2-Acetolactate methylmutase | ALCTT ⇌ 2-Oxo-3-hydroxyisovalerate | cytosol | 5.4.99.3 | peg.2027 | -
rxn03068: (R)-2,3-Dihydroxy-3-methylbutanoate:NADP+ oxidoreductase | NADP + 2,3-Dihydroxy-isovalerate ⇌ NADPH + H+ + 2-Oxo-3-hydroxyisovalerate | cytosol | 1.1.1.86 | peg.2027 | -
rxn00737: L-threonine ammonia-lyase | L-Threonine → NH3 + 2-Oxobutyrate | cytosol | 4.3.1.19 | peg.2033 | -
rxn03194: (S)-2-Aceto-2-hydroxybutanoate pyruvate-lyase (carboxylating) | 2-Oxobutyrate + 2-Hydroxyethyl-ThPP ⇌ TPP + 2-Aceto-2-hydroxybutanoate | cytosol | 2.2.1.6 | peg.2025 and peg.2026 | -
rxn02185: 2-Acetolactate pyruvate-lyase (carboxylating) | TPP + ALCTT ⇌ Pyruvate + 2-Hydroxyethyl-ThPP | cytosol | 2.2.1.6 | (peg.2025 and peg.2026) or (peg.2056 and peg.2057 and peg.2058) | -
rxn02811: 3-Isopropylmalate hydro-lyase | 3-Isopropylmalate ⇌ H2O + 2-Isopropylmaleate | cytosol | 4.2.1.33 | peg.2031 and peg.2032 | -
rxn02789: 2-Isopropylmalate hydro-lyase | 2-Isopropylmalate ⇌ H2O + 2-Isopropylmaleate | cytosol | 4.2.1.33 | (peg.2031) or (peg.2032) | -
rxn00898: 2,3-Dihydroxy-3-methylbutanoate hydro-lyase | 2,3-Dihydroxy-isovalerate → H2O + 3-Methyl-2-oxobutanoate | cytosol | 4.2.1.9 | peg.2024 | -
rxn00902: 3-Carboxy-3-hydroxy-4-methylpentanoate 3-methyl-2-oxobutanoate-lyase | H2O + Acetyl-CoA + 3-Methyl-2-oxobutanoate → CoA + H+ + 2-Isopropylmalate | cytosol | 4.1.3.12 | peg.2028 | -
rxn03437: (R)-2,3-Dihydroxy-3-methylpentanoate hydro-lyase | 2,3-Dihydroxy-3-methylvalerate → H2O + 3MOP | cytosol | 4.2.1.9 | peg.2024 | -

Genes: peg.2025, peg.2026, peg.2056, peg.2057, peg.2058, peg.2031, peg.2032, peg.2029, peg.2030, peg.2028, peg.2027, peg.2033, peg.2024